One subsystem of Cecum.out.p_ctg.gfa.seq.fa.len.circular.fa.009 (ParkinsonLab/ChickenGIT_modeling), a genome-scale metabolic model of an organism or community that the file does not name: 5 reactions and 2 genes.

reaction | equation | compartment | EC | gene rule | PMID
murein D,D-carboxypeptidase (murein5p5p) (periplasm) | H2O + two linked disacharide pentapeptide murein units (uncrosslinked, middle of chain) <-> D-Alanine + two linked disacharide pentapeptide and tetrapeptide murein units (uncrosslinked, middle of chain) | cytosol | 3.4.16.4 | Cecum_out_p_ctg_gfa_seq_fa_len_circular__1344796_1346679 or Cecum_out_p_ctg_gfa_seq_fa_len_circular__604068_606182 | -
murein D,D-carboxypeptidase (murein5px4p) (periplasm) | D-Alanine + two disacharide linked murein units, tetrapeptide corsslinked tetrapeptide (A2pm->D-ala) (middle of chain) -> H2O + two disacharide linked murein units, pentapeptide crosslinked tetrapeptide (A2pm->D-ala) (middle of chain) | cytosol | 3.4.16.4 | Cecum_out_p_ctg_gfa_seq_fa_len_circular__1344796_1346679 or Cecum_out_p_ctg_gfa_seq_fa_len_circular__604068_606182 | -
murein D,D-carboxypeptidase (murein5px4px4p) (periplasm) | D-Alanine + three disacharide linked murein units (tetrapeptide crosslinked tetrapeptide (A2pm->D-ala) & tetrapeptide corsslinked tetrapeptide (A2pm->D-ala)) (middle of chain) -> H2O + three disacharide linked murein units (pentapeptide crosslinked tetrapeptide (A2pm->D-ala) tetrapeptide corsslinked tetrapeptide (A2pm->D-ala)) (middle of chain) | cytosol | 3.4.16.4 | Cecum_out_p_ctg_gfa_seq_fa_len_circular__1344796_1346679 or Cecum_out_p_ctg_gfa_seq_fa_len_circular__604068_606182 | -
murein D,D-carboxypeptidase (murein5p4p) (periplasm) | H2O + two linked disacharide pentapeptide and tetrapeptide murein units (uncrosslinked, middle of chain) <-> D-Alanine + two linked disacharide tetrapeptide murein units (uncrosslinked, middle of chain) | cytosol | 3.4.16.4 | Cecum_out_p_ctg_gfa_seq_fa_len_circular__1344796_1346679 or Cecum_out_p_ctg_gfa_seq_fa_len_circular__604068_606182 | -
murein D,D-carboxypeptidase (murein5p3p) (periplasm) | H2O + two linked disacharide pentapeptide and tripeptide murein units (uncrosslinked, middle of chain) <-> D-Alanine + two linked disacharide tetrapeptide and tripeptide murein units (uncrosslinked, middle of chain) | cytosol | 3.4.16.4 | Cecum_out_p_ctg_gfa_seq_fa_len_circular__1344796_1346679 or Cecum_out_p_ctg_gfa_seq_fa_len_circular__604068_606182 | -

Genes: Cecum_out_p_ctg_gfa_seq_fa_len_circular__1344796_1346679, Cecum_out_p_ctg_gfa_seq_fa_len_circular__604068_606182

Subsystem: peptidoglycan maturation (meso-diaminopimelate containing)